Lactobacillus plantarum strain WLPL04 (Tjmoutinho/Lactobacillus): Glycolysis / Gluconeogenesis
Organism: Lactiplantibacillus plantarum
22 reactions and 42 genes.
The model file names no subsystems; reactions are grouped by the subsystem or pathway that their identifiers have in BiGG, VMH, KEGG or MetaCyc, so a group may be only a fragment of its pathway.

1. ATP:oxaloacetate carboxy-lyase (transphosphorylating;phosphoenolpyruvate-forming) (rxn00247_c), EC 4.1.1.49
   ATP + Oxaloacetate => ADP + CO2 + Phosphoenolpyruvate  (cytosol)
   Genes: 1590_._156_._peg_._69

2. ITP:oxaloacetate carboxy-lyase (adding ITP; phosphoenolpyruvate-forming) (rxn00519_c), EC 4.1.1.32
   Oxaloacetate + ITP <=> CO2 + Phosphoenolpyruvate + IDP  (cytosol)
   Genes: 1590_._156_._peg_._1702

3. ATP:pyruvate 2-O-phosphotransferase (rxn00148_c), EC 2.7.1.40
   ATP + Pyruvate <=> ADP + Phosphoenolpyruvate + H+  (cytosol)
   Genes: 1590_._156_._peg_._804

4. 2-phospho-D-glycerate hydro-lyase (phosphoenolpyruvate-forming) (rxn00459_c), EC 4.2.1.11
   2-Phospho-D-glycerate <=> H2O + Phosphoenolpyruvate  (cytosol)
   Genes: 1590_._156_._peg_._1375 or 1590_._156_._peg_._1842 or 1590_._156_._peg_._824

5. Salicin 6-phosphate glucohydrolase (rxn03482_c), EC 3.2.1.86
   H2O + Salicin-6P => beta-D-Glucose 6-phosphate + Saligenin  (cytosol)
   Genes: (1590_._156_._peg_._1054 or 1590_._156_._peg_._1055 or 1590_._156_._peg_._1519 or 1590_._156_._peg_._152 or 1590_._156_._peg_._165 or 1590_._156_._peg_._166 or 1590_._156_._peg_._1847 or 1590_._156_._peg_._2234 or 1590_._156_._peg_._2421) or (1590_._156_._peg_._1054 or 1590_._156_._peg_._1055 or 1590_._156_._peg_._1519 or 1590_._156_._peg_._152 or 1590_._156_._peg_._165 or 1590_._156_._peg_._166 or 1590_._156_._peg_._1847 or 1590_._156_._peg_._2234 or 1590_._156_._peg_._2421)

6. beta-D-Glucose 6-phosphate ketol-isomerase (rxn02380_c), EC 5.3.1.9
   beta-D-Glucose 6-phosphate <=> D-fructose-6-phosphate  (cytosol)
   Genes: 1590_._156_._peg_._1280

7. ATP:beta-D-glucose 6-phosphotransferase (rxn01169_c), EC 2.7.1.1, 2.7.1.2
   ATP + beta-D-Glucose <=> ADP + H+ + beta-D-Glucose 6-phosphate  (cytosol)
   Genes: 1590_._156_._peg_._1741

8. alpha-D-Glucose 6-phosphate ketol-isomerase (rxn01977_c), EC 5.1.3.15, 5.3.1.9
   D-glucose-6-phosphate <=> beta-D-Glucose 6-phosphate  (cytosol)
   Genes: 1590_._156_._peg_._1280

9. D-Glyceraldehyde-3-phosphate:NAD+ oxidoreductase(phosphorylating) (rxn00781_c), EC 1.2.1.12, 1.2.1.59
   NAD + Phosphate + Glyceraldehyde3-phosphate <=> NADH + H+ + 1,3-Bisphospho-D-glycerate  (cytosol)
   Genes: 1590_._156_._peg_._1372

10. ATP:3-phospho-D-glycerate 1-phosphotransferase (rxn01100_c), EC 2.7.2.3
   ATP + 3-Phosphoglycerate <=> ADP + 1,3-Bisphospho-D-glycerate  (cytosol)
   Genes: 1590_._156_._peg_._1373

11. GTP:oxaloacetate carboxy-lyase (adding GTP;phosphoenolpyruvate-forming) (rxn00305_c), EC 4.1.1.32
   Oxaloacetate + GTP => CO2 + GDP + Phosphoenolpyruvate  (cytosol)
   Genes: 1590_._156_._peg_._1702

12. (S)-Lactate:NAD+ oxidoreductase (rxn00499_c), EC 1.1.1.27
   NAD + L-Lactate <=> NADH + Pyruvate + H+  (cytosol)
   Genes: (1590_._156_._peg_._2093 or 1590_._156_._peg_._2158 or 1590_._156_._peg_._2586 or 1590_._156_._peg_._2794 or 1590_._156_._peg_._550) or (1590_._156_._peg_._2093 or 1590_._156_._peg_._2158 or 1590_._156_._peg_._2586 or 1590_._156_._peg_._2794 or 1590_._156_._peg_._550)

13. pyruvate:thiamin diphosphate acetaldehydetransferase (decarboxylating) (rxn00011_c), EC 1.2.4.1, 2.2.1.6, 4.1.1.1
   Pyruvate + TPP + H+ => CO2 + 2-Hydroxyethyl-ThPP  (cytosol)
   Genes: 1590_._156_._peg_._3052 or (1590_._156_._peg_._1021 and 1590_._156_._peg_._1022)

14. 2-(alpha-Hydroxyethyl)thiamine diphosphate:lipoamide (rxn02342_c), EC 1.2.4.1
   Lipoamide + 2-Hydroxyethyl-ThPP <=> TPP + S-Acetyldihydrolipoamide  (cytosol)
   Genes: 1590_._156_._peg_._1021 and 1590_._156_._peg_._1022

15. acetyl-CoA:enzyme N6-(dihydrolipoyl)lysine S-acetyltransferase (rxn01871_c), EC 2.3.1.12
   Acetyl-CoA + Dihydrolipoamide <=> CoA + S-Acetyldihydrolipoamide  (cytosol)
   Genes: 1590_._156_._peg_._1020

16. D-glyceraldehyde-3-phosphate aldose-ketose-isomerase (rxn00747_c), EC 5.3.1.1
   Glyceraldehyde3-phosphate <=> Glycerone-phosphate  (cytosol)
   Genes: 1590_._156_._peg_._1374

17. Arbutin 6-phosphate glucohydrolase (rxn03481_c), EC 3.2.1.86
   H2O + Arbutin-6P => Quinol + beta-D-Glucose 6-phosphate  (cytosol)
   Genes: (1590_._156_._peg_._1054 or 1590_._156_._peg_._1055 or 1590_._156_._peg_._1519 or 1590_._156_._peg_._152 or 1590_._156_._peg_._165 or 1590_._156_._peg_._166 or 1590_._156_._peg_._1847 or 1590_._156_._peg_._2234 or 1590_._156_._peg_._2421) or (1590_._156_._peg_._1054 or 1590_._156_._peg_._1055 or 1590_._156_._peg_._1519 or 1590_._156_._peg_._152 or 1590_._156_._peg_._165 or 1590_._156_._peg_._166 or 1590_._156_._peg_._1847 or 1590_._156_._peg_._2234 or 1590_._156_._peg_._2421)

18. 2-Phospho-D-glycerate 2,3-phosphomutase (rxn01106_c), EC 5.4.2.1, 5.4.2.11, 5.4.2.12
   2-Phospho-D-glycerate <=> 3-Phosphoglycerate  (cytosol)
   Genes: 1590_._156_._peg_._1880 or 1590_._156_._peg_._2285

19. Ethanol:NAD+ oxidoreductase (rxn00543_c), EC 1.1.1.1, 1.1.1.71
   NAD + Ethanol <=> NADH + H+ + Acetaldehyde  (cytosol)
   Genes: (1590_._156_._peg_._1642 or 1590_._156_._peg_._224 or 1590_._156_._peg_._2446 or 1590_._156_._peg_._525 or 1590_._156_._peg_._591) or (1590_._156_._peg_._1642 or 1590_._156_._peg_._224 or 1590_._156_._peg_._2446 or 1590_._156_._peg_._525 or 1590_._156_._peg_._591)

20. Acetaldehyde:NAD+ oxidoreductase (rxn00506_c), EC 1.2.1.3, 1.2.1.5
   H2O + NAD + Acetaldehyde => NADH + Acetate + 2 H+  (cytosol)
   Genes: 1590_._156_._peg_._287

21. alpha-D-Glucose 1-phosphate 1,6-phosphomutase (rxn00704_c), EC 5.4.2.2, 5.4.2.5
   Glucose-1-phosphate <=> D-glucose-6-phosphate  (cytosol)
   Genes: 1590_._156_._peg_._1351 or (1590_._156_._peg_._274 or 1590_._156_._peg_._301)

22. D-glucose 1-epimerase (rxn01171_c), EC 5.1.3.3
   D-Glucose <=> beta-D-Glucose  (cytosol)
   Genes: 1590_._156_._peg_._129 or 1590_._156_._peg_._1406